One subsystem of AGORA2 Acinetobacter baumannii AB 2009 04 02 7, a genome-scale metabolic model of Acinetobacter baumannii AB 2009 04 02 7, version 2.01: 12 reactions and 24 genes.

1. Acetyl-CoA:acetoacetyl-CoA transferase, reversible, EC 2.8.3.8
   Acetoacetyl-CoA + Acetate ⇌ Acetoacetate + Acetyl-CoA  (cytosol)
   Genes: unknown gene and B760_RS0109470

2. acetoin dehydrogenase complex, EC 2.3.1.190
   (R)-Acetoin + CoA + NAD+ ⇌ Acetaldehyde + Acetyl-CoA + H+ + NADH  (cytosol)
   Genes: B760_RS0109300 and B760_RS0109315 and B760_RS0109305 and B760_RS0109310

3. Acetyl-CoA:butyrate-CoA transferase, reversible, EC 2.8.3.8
   Acetate + Butanoyl-CoA ⇌ Acetyl-CoA + Butyrate  (cytosol)
   Genes: unknown gene and B760_RS0109470

4. acyl-CoA dehydrogenase (hexanoyl-CoA), EC 1.3.8.1
   H+ + trans-Hex-2-enoyl-CoA + NADH ⇌ Hexanoyl-CoA (n-C6:0CoA) + NAD+  (cytosol)
   Genes: B760_RS0102265 or B760_RS0117555 or B760_RS0119465 or B760_RS0107320 or B760_RS0111960 or B760_RS0105585

5. R R butanediol dehydrogenase, EC 1.1.1.4
   R R 2 3 Butanediol + NAD+ ⇌ (R)-Acetoin + H+ + NADH  (cytosol)
   Genes: B760_RS0109325

6. Hydroxymethylglutaryl-CoA lyase, EC 4.1.3.4
   Hydroxymethylglutaryl-CoA → Acetoacetate + Acetyl-CoA  (cytosol)
   Genes: B760_RS0109770

7. malate decarboxylating oxidoreductase (decarboxylating), EC 1.1.1.83
   D-Malate + NAD+ → CO2 + NADH + Pyruvate  (cytosol)
   Genes: B760_RS0113065 and B760_RS0113065

8. acetoacetyl-CoA reductase reversible
   Acetoacetyl-CoA + H+ + NADPH → (S)-3-hydroxybutanoyl-CoA(4-) + NADP+  (cytosol)
   Genes: B760_RS0109840

9. (S)-3-Hydroxybutanoyl-coa[c] 3-epimerase, EC 5.1.2.3
   (S)-3-hydroxybutanoyl-CoA(4-) ⇌ (R)-3-hydroxybutanoyl-CoA(4-)  (cytosol)
   Genes: B760_RS0108805 or B760_RS0109940

10. (S,S)-Butane-2,3-diol:NAD+ oxidoreductase, EC 1.1.1.76
   (S,S)-2,3-Butanediol + NAD+ ⇌ (S)-Acetoin + H+ + NADH  (cytosol)
   Genes: B760_RS0109325 or B760_RS0109320

11. acyl-CoA dehydrogenase (butanoyl-CoA), EC 1.3.8.1
   crotonoyl-CoA(4-) + H+ + NADH ⇌ Butanoyl-CoA + NAD+  (cytosol)
   Genes: (B760_RS0105585 or B760_RS0111960 or B760_RS0107320 or B760_RS0119465 or B760_RS0117555 or B760_RS0102265) or (B760_RS0109825 or B760_RS0106735 or B760_RS0106415 or B760_RS0102640 or B760_RS0101395)

12. acyl-CoA dehydrogenase (butanoyl-CoA)
   Butanoyl-CoA + FAD → crotonoyl-CoA(4-) + FADH2  (cytosol)
   Genes: B760_RS0109750

Genes: B760_RS0108805, B760_RS0109940, B760_RS0109470, B760_RS0105585, B760_RS0111960, B760_RS0107320, B760_RS0119465, B760_RS0117555, B760_RS0102265, B760_RS0109825, B760_RS0106735, B760_RS0106415, B760_RS0102640, B760_RS0101395, B760_RS0109750, B760_RS0109300, B760_RS0109315, B760_RS0109305, B760_RS0109310, B760_RS0109325, B760_RS0109770, B760_RS0113065, B760_RS0109840, B760_RS0109320

Subsystem: Butanoate metabolism